A KEGG organism pathway
Organism: Flavobacterium sp. GSB-24 (Prokaryotes > Bacteria > Bacteroidota > Flavobacterium)
Derived from the reference map by orthology, which does not show that the pathway is active here.
Only part of this genome's gene assignments is listed here. (part 4 of 5)

Further reactions
  Amylose <=> Starch (R02110, EC 2.4.1.18). Catalysed by 1,4-alpha-glucan branching enzyme: glgB (FLGSB24_33010).
  L-Threonine <=> 2-Oxobutanoate. L-Threonine <=> 2-Oxobutanoate + Ammonia (R00996, EC 4.3.1.19). Catalysed by threonine dehydratase: ilvA (FLGSB24_17310).
  (Gal)1 (GlcNAc)2 (S)1 <=> (Gal)1 (GlcNAc)1 (S)1. G13074 + H2O <=> G01391 + N-Acetyl-D-glucosamine (R07809, EC 3.2.1.52). Catalysed by hexosaminidase: FLGSB24_05880, FLGSB24_34190.
  (Gal)1 (GlcNAc)2 (S)2 <=> (Gal)1 (GlcNAc)1 (S)1. G13073 + H2O <=> G01391 + N-Acetyl-D-glucosamine 6-sulfate (R07810, EC 3.2.1.52). Catalysed by hexosaminidase: FLGSB24_05880, FLGSB24_34190.
  S-Adenosyl-L-homocysteine <=> S-Ribosyl-L-homocysteine. S-Adenosyl-L-homocysteine + H2O <=> S-Ribosyl-L-homocysteine + Adenine (R00194, EC 3.2.2.9). Catalysed by adenosylhomocysteine nucleosidase: mtnN.
  (2R)-3-Sulfolactate <=> 3-Sulfopyruvate. (2R)-3-Sulfolactate + NAD+ <=> 3-Sulfopyruvate + NADH + H+ (R07136, EC 1.1.1.37). Catalysed by malate dehydrogenase: mdh.
  D-Glucuronate <=> D-Fructuronate (R01482, EC 5.3.1.12). Catalysed by glucuronate isomerase: uxaC_1, uxaC_2.
  L-Tyrosine <=> 3-(4-Hydroxyphenyl)pyruvate. L-Tyrosine + 2-Oxoglutarate <=> 3-(4-Hydroxyphenyl)pyruvate + L-Glutamate (R00734, EC 2.6.1.1, 2.6.1.9). Catalysed by aspartate aminotransferase: aspC1, aspC2; histidinol-phosphate aminotransferase: hisC.
  Homogentisate <=> 4-Maleylacetoacetate. Homogentisate + Oxygen <=> 4-Maleylacetoacetate (R02519, EC 1.13.11.5). Catalysed by homogentisate 1,2-dioxygenase: hmgA (FLGSB24_06400).
  4-Fumarylacetoacetate <=> Acetoacetate + Fumarate. Acetoacetate + Fumarate <=> 4-Fumarylacetoacetate + H2O (R01364, EC 3.7.1.2). Catalysed by fumarylacetoacetase: fahA (FLGSB24_26820).
  O-Phospho-L-homoserine <=> L-Threonine. O-Phospho-L-homoserine + H2O <=> L-Threonine + Orthophosphate (R01466, EC 4.2.3.1). Catalysed by threonine synthase: FLGSB24_23920.
  L-Ribulose 5-phosphate <=> D-Xylulose 5-phosphate (R05850, EC 5.1.3.4). Catalysed by L-ribulose-5-phosphate 4-epimerase: araD (FLGSB24_09930).
  GTP <=> (8S)-3',8-Cyclo-7,8-dihydroguanosine 5'-triphosphate. GTP + S-Adenosyl-L-methionine + Reduced acceptor <=> (8S)-3',8-Cyclo-7,8-dihydroguanosine 5'-triphosphate + 5'-Deoxyadenosine + L-Methionine + Acceptor (R09394, EC 4.1.99.22). Catalysed by GTP 3',8-cyclase: moaA (FLGSB24_40000).
  Precursor Z <=> Molybdopterin. Precursor Z + 2 Thiocarboxy-[sulfur-carrier protein] <=> Molybdopterin + 2 Sulfur-carrier protein (R09395, EC 2.8.1.12). Catalysed by molybdopterin synthase catalytic subunit: FLGSB24_40020.
  L-Serine <=> Pyruvate. L-Serine <=> Pyruvate + Ammonia (R00220, EC 4.3.1.17, 4.3.1.19). Catalysed by L-serine dehydratase: sdaA (FLGSB24_40720); threonine dehydratase: ilvA.
  3-Aminopropanal <=> beta-Alanine. 3-Aminopropanal + NAD+ + H2O <=> beta-Alanine + NADH + H+ (R00904, EC 1.2.1.3). Catalysed by aldehyde dehydrogenase (NAD+): aldH.
  UDP-2-acetamido-2-deoxy-alpha-D-ribo-hex-3-uluronate <=> UDP-2-acetamido-3-amino-2,3-dideoxy-alpha-D-glucuronate. UDP-2-acetamido-2-deoxy-alpha-D-ribo-hex-3-uluronate + L-Glutamate <=> UDP-2-acetamido-3-amino-2,3-dideoxy-alpha-D-glucuronate + 2-Oxoglutarate (R10141, EC 2.6.1.98). Catalysed by UDP-2-acetamido-2-deoxy-ribo-hexuluronate aminotransferase: porR (FLGSB24_15680).
  N4-Acetylaminobutanal <=> 4-Acetamidobutanoate. N4-Acetylaminobutanal + NAD+ + H2O <=> 4-Acetamidobutanoate + NADH + H+ (R05050, EC 1.2.1.3). Catalysed by aldehyde dehydrogenase (NAD+): aldH.
  L-Glutamyl 5-phosphate <=> L-Glutamate 5-semialdehyde. L-Glutamate 5-semialdehyde + Orthophosphate + NADP+ <=> L-Glutamyl 5-phosphate + NADPH + H+ (R03313, EC 1.2.1.41). Catalysed by glutamate-5-semialdehyde dehydrogenase: proA (FLGSB24_26630).
  (S)-Malate <=> Pyruvate + CO2. (S)-Malate + NADP+ <=> Pyruvate + CO2 + NADPH + H+ (R00216, EC 1.1.1.40). Catalysed by malate dehydrogenase (oxaloacetate-decarboxylating)(NADP+): maeB (FLGSB24_14950).
  Sulfate <=> Adenylyl sulfate. ATP + Sulfate <=> Diphosphate + Adenylyl sulfate (R00529, EC 2.7.7.4). Catalysed by sulfate adenylyltransferase subunit 1: cysN (FLGSB24_13530); sulfate adenylyltransferase subunit 2: cysD (FLGSB24_13520).
  3'-Phosphoadenylyl sulfate <=> Sulfite. Thioredoxin + 3'-Phosphoadenylyl sulfate <=> Thioredoxin disulfide + Sulfite + Adenosine 3',5'-bisphosphate (R02021, EC 1.8.4.8). Catalysed by phosphoadenosine phosphosulfate reductase: cysH (FLGSB24_13510).
  2,5-Dioxopentanoate <=> 2-Oxoglutarate. 2,5-Dioxopentanoate + NADP+ + H2O <=> 2-Oxoglutarate + NADPH + H+ (R00264, EC 1.2.1.3). Catalysed by aldehyde dehydrogenase (NAD+): aldH.
  GMP <=> Guanosine. GMP + H2O <=> Guanosine + Orthophosphate (R01227, EC 3.1.3.5). Catalysed by 5'-nucleotidase: FLGSB24_26220; 5'/3'-nucleotidase: surE.
  Canthaxanthin <=> Phoenicoxanthin. Canthaxanthin + 2 Reduced ferredoxin + H+ + Oxygen <=> Phoenicoxanthin + 2 Oxidized ferredoxin + H2O (R07568, EC 1.14.15.24). Catalysed by beta-carotene 3-hydroxylase: crtZ.
  Phoenicoxanthin <=> Astaxanthin. Phoenicoxanthin + 2 Reduced ferredoxin + H+ + Oxygen <=> Astaxanthin + 2 Oxidized ferredoxin + H2O (R07572, EC 1.14.15.24). Catalysed by beta-carotene 3-hydroxylase: crtZ.
  1,6-Anhydro-N-acetyl-beta-muramate <=> N-Acetylmuramic acid 6-phosphate. ATP + 1,6-Anhydro-N-acetyl-beta-muramate + H2O <=> ADP + N-Acetylmuramic acid 6-phosphate (R12755, EC 2.7.1.170). Catalysed by anhydro-N-acetylmuramic acid kinase: anmK (FLGSB24_19840).
  Prephenate <=> Phenylpyruvate. Prephenate <=> Phenylpyruvate + H2O + CO2 (R01373, EC 4.2.1.51). Catalysed by prephenate dehydratase: pheA (FLGSB24_04730).
  Phenylpyruvate <=> L-Phenylalanine. L-Phenylalanine + 2-Oxoglutarate <=> Phenylpyruvate + L-Glutamate (R00694, EC 2.6.1.1, 2.6.1.9). Catalysed by aspartate aminotransferase: aspC1, aspC2; histidinol-phosphate aminotransferase: hisC.
  Prephenate <=> 3-(4-Hydroxyphenyl)pyruvate. Prephenate + NAD+ <=> 3-(4-Hydroxyphenyl)pyruvate + CO2 + NADH + H+ (R01728, EC 1.3.1.12). Catalysed by prephenate dehydrogenase: tyrA (FLGSB24_04710).
  Isocitrate <=> Citrate. Citrate <=> Isocitrate (R01324, EC 4.2.1.3). Catalysed by aconitate hydratase 2 / 2-methylisocitrate dehydratase: acnB; aconitate hydratase A / 2-methylisocitrate dehydratase: acnA, acoA.
  alpha-D-Glucose 6-phosphate <=> D-Glucose 1-phosphate. D-Glucose 1-phosphate <=> alpha-D-Glucose 6-phosphate (R00959, EC 5.4.2.2). Catalysed by phosphoglucomutase: FLGSB24_01040.
  Benzyl alcohol <=> Benzaldehyde. Benzyl alcohol + NAD+ <=> Benzaldehyde + NADH + H+ (R01763, EC 1.1.1.90). Catalysed by aryl-alcohol dehydrogenase: areB.
  L-Arogenate <=> L-Phenylalanine. L-Arogenate <=> L-Phenylalanine + H2O + CO2 (R00691, EC 4.2.1.51). Catalysed by prephenate dehydratase: pheA.
  L-Glutamate 5-semialdehyde <=> L-Glutamate. L-Glutamate 5-semialdehyde + NADP+ + H2O <=> L-Glutamate + NADPH + H+ (R13148, EC 1.2.1.88). Catalysed by 1-pyrroline-5-carboxylate dehydrogenase: pruA (FLGSB24_15920).
  Nitrite <=> Ammonia. Ammonia + 3 NAD+ + 2 H2O <=> Nitrite + 3 NADH + 3 H+ (R00787, EC 1.7.1.15). Catalysed by nitrite reductase (NADH) large subunit: nirB (FLGSB24_39860); nitrite reductase (NADH) small subunit: nirD (FLGSB24_39870).
  D-Glucose 1-phosphate <=> D-Glucose 6-phosphate (R08639, EC 5.4.2.2). Catalysed by phosphoglucomutase: FLGSB24_01040.
  Hexadecanoic acid <=> Palmitoyl-CoA. ATP + Hexadecanoic acid + CoA <=> AMP + Palmitoyl-CoA + Diphosphate (R01280, EC 6.2.1.3). Catalysed by long-chain-fatty-acid---CoA ligase: fadD (FLGSB24_40900).
  Ubiquinone + NADH + H+ => Ubiquinol + NAD+. Ubiquinone + NADH + H+ + 4 H+ <=> Ubiquinol + NAD+ + 4 H+ (R11945, EC 7.1.1.2). Catalysed by NADH-quinone oxidoreductase subunit A: nuoA (FLGSB24_10910); NADH-quinone oxidoreductase subunit B: nuoB (FLGSB24_10900); NADH-quinone oxidoreductase subunit C: nuoC (FLGSB24_10890); NADH-quinone oxidoreductase subunit D: nuoD (FLGSB24_10880); NADH-quinone oxidoreductase subunit E: nuoE (FLGSB24_10870); NADH-quinone oxidoreductase subunit F: nuoF (FLGSB24_10860); NADH-quinone oxidoreductase subunit G: nuoG (FLGSB24_10850); NADH-quinone oxidoreductase subunit H: nuoH (FLGSB24_10840); NADH-quinone oxidoreductase subunit I: nuoI (FLGSB24_10830); NADH-quinone oxidoreductase subunit J: nuoJ (FLGSB24_10820); NADH-quinone oxidoreductase subunit K: nuoK (FLGSB24_10810); NADH-quinone oxidoreductase subunit L: nuoL (FLGSB24_10800); NADH-quinone oxidoreductase subunit M: nuoM (FLGSB24_10790); NADH-quinone oxidoreductase subunit N: nuoN (FLGSB24_10780).
  D-Ribose 5-phosphate <=> 5-Phospho-alpha-D-ribose 1-diphosphate. ATP + D-Ribose 5-phosphate <=> AMP + 5-Phospho-alpha-D-ribose 1-diphosphate (R01049, EC 2.7.6.1). Catalysed by ribose-phosphate pyrophosphokinase: nadR (FLGSB24_06650), prsA (FLGSB24_09980).
  2-Oxoadipate <=> Glutaryl-CoA. 2-Oxoadipate + CoA + NAD+ <=> Glutaryl-CoA + CO2 + NADH + H+ (R01933, EC 1.2.1.-). Catalysed by dihydrolipoyl dehydrogenase: lpdA1, lpdA2; 2-oxoglutarate dehydrogenase E2 component (dihydrolipoamide succinyltransferase): sucB, bfmBB.
  Malonyl-[acyl-carrier protein] + Hexadecanoyl-[acp] <=> 3-Oxostearoyl-[acp]. Hexadecanoyl-[acp] + Malonyl-[acyl-carrier protein] <=> 3-Oxostearoyl-[acp] + Acyl-carrier protein + CO2 (R07762, EC 2.3.1.179). Catalysed by 3-oxoacyl-[acyl-carrier-protein] synthase II: fabF_1, fabF_2.
  (3R)-3-Hydroxyoctadecanoyl-[acyl-carrier protein] <=> (2E)-Octadecenoyl-[acp]. (3R)-3-Hydroxyoctadecanoyl-[acyl-carrier protein] <=> (2E)-Octadecenoyl-[acp] + H2O (R07764, EC 2.3.1.-, 4.2.1.-). Catalysed by 3-hydroxyacyl-[acyl-carrier-protein] dehydratase: FLGSB24_09490.
  Links beta-Carotene and Zeaxanthin. beta-Carotene + 4 Reduced ferredoxin + 2 H+ + 2 Oxygen <=> Zeaxanthin + 4 Oxidized ferredoxin + 2 H2O (R09747, EC 1.14.15.24). Catalysed by beta-carotene 3-hydroxylase: crtZ.
  Acetoacetyl-CoA <=> Acetoacetate. Succinyl-CoA + Acetoacetate <=> Succinate + Acetoacetyl-CoA (R00410, EC 2.8.3.5). Catalysed by 3-oxoacid CoA-transferase subunit A: atoD (FLGSB24_07850); 3-oxoacid CoA-transferase subunit B: atoA (FLGSB24_07840).
  Crotonoyl-CoA <=> Butanoyl-CoA. Butanoyl-CoA + NAD+ <=> Crotonoyl-CoA + NADH + H+ (R01171, EC 1.3.1.44). Catalysed by enoyl-[acyl-carrier protein] reductase / trans-2-enoyl-CoA reductase (NAD+): fabV.
  Propanoyl-CoA <=> Propanoyl phosphate. Propanoyl-CoA + Orthophosphate <=> Propanoyl phosphate + CoA (R00921, EC 2.3.1.8). Catalysed by phosphate acetyltransferase: pta.
  Fumarate <=> L-Aspartate. L-Aspartate <=> Fumarate + Ammonia (R00490, EC 4.3.1.1). Catalysed by aspartate ammonia-lyase: aspA (FLGSB24_26880).
  L-Glutamate <=> L-Glutamine. L-Glutamine + H2O <=> L-Glutamate + Ammonia (R00256, EC 6.3.5.5). Catalysed by carbamoyl-phosphate synthase large subunit: carB; carbamoyl-phosphate synthase small subunit: carA.
  2-Oxoglutaramate <=> 2-Oxoglutarate. 2-Oxoglutaramate + H2O <=> 2-Oxoglutarate + Ammonia (R00269, EC 3.5.1.3). Catalysed by omega-amidase: FLGSB24_05860.
  L-Glutamate <=> D-Glutamate (R00260, EC 5.1.1.3). Catalysed by glutamate racemase: murI (FLGSB24_15310).
  2-Oxoglutarate <=> L-Glutamate. 2 L-Glutamate + NADP+ <=> L-Glutamine + 2-Oxoglutarate + NADPH + H+ (R00114, EC 1.4.1.13). Catalysed by glutamate synthase (NADPH) small chain: gltD.
  L-Glutamate <=> (S)-1-Pyrroline-5-carboxylate. (S)-1-Pyrroline-5-carboxylate + NAD+ + 2 H2O <=> L-Glutamate + NADH + H+ (R00707, EC 1.2.1.88). Catalysed by 1-pyrroline-5-carboxylate dehydrogenase: pruA.
  2-Oxoglutarate <=> L-Glutamate. L-Glutamate + NAD+ + H2O <=> 2-Oxoglutarate + Ammonia + NADH + H+ (R00243, EC 1.4.1.3). Catalysed by glutamate dehydrogenase (NAD(P)+): gdhA_2.
  (4R)-4-Hydroxy-2-oxoglutarate <=> L-erythro-4-Hydroxyglutamate. L-erythro-4-Hydroxyglutamate + 2-Oxoglutarate <=> (4R)-4-Hydroxy-2-oxoglutarate + L-Glutamate (R05052, EC 2.6.1.1). Catalysed by aspartate aminotransferase: aspC1, aspC2.
  L-erythro-4-Hydroxyglutamate <=> L-1-Pyrroline-3-hydroxy-5-carboxylate. L-1-Pyrroline-3-hydroxy-5-carboxylate + NAD+ + 2 H2O <=> L-erythro-4-Hydroxyglutamate + NADH + H+ (R04444, EC 1.2.1.88). Catalysed by 1-pyrroline-5-carboxylate dehydrogenase: pruA.
  L-erythro-4-Hydroxyglutamate <=> L-1-Pyrroline-3-hydroxy-5-carboxylate. L-1-Pyrroline-3-hydroxy-5-carboxylate + NADP+ + 2 H2O <=> L-erythro-4-Hydroxyglutamate + NADPH + H+ (R04445, EC 1.2.1.88). Catalysed by 1-pyrroline-5-carboxylate dehydrogenase: pruA.
  L-erythro-4-Hydroxyglutamate <=> L-4-Hydroxyglutamate semialdehyde. L-erythro-4-Hydroxyglutamate + NADH + H+ <=> L-4-Hydroxyglutamate semialdehyde + NAD+ + H2O (R05051, EC 1.2.1.88). Catalysed by 1-pyrroline-5-carboxylate dehydrogenase: pruA.
  Glycine <=> L-Threonine. L-Threonine <=> Glycine + Acetaldehyde (R00751, EC 4.1.2.48). Catalysed by threonine aldolase: ltaE (FLGSB24_23630).
  Acetate <=> Acetyl adenylate. ATP + Acetate <=> Diphosphate + Acetyl adenylate (R00316, EC 6.2.1.1). Catalysed by acetyl-CoA synthetase: acsA.
  Acetyl adenylate <=> Acetyl-CoA. Acetyl adenylate + CoA <=> AMP + Acetyl-CoA (R00236, EC 6.2.1.1). Catalysed by acetyl-CoA synthetase: acsA.
  Acetaldehyde <=> Acetate. Acetaldehyde + NAD+ + H2O <=> Acetate + NADH + H+ (R00710, EC 1.2.1.3). Catalysed by aldehyde dehydrogenase (NAD+): aldH.
  Acetaldehyde <=> Acetate. Acetaldehyde + NADP+ + H2O <=> Acetate + NADPH + H+ (R00711, EC 1.2.1.-). Catalysed by aldehyde dehydrogenase: aldA (FLGSB24_30910).
  alpha-D-Ribose 1,2-cyclic phosphate 5-phosphate <=> D-Ribose 1,5-bisphosphate. alpha-D-Ribose 1,2-cyclic phosphate 5-phosphate + H2O <=> D-Ribose 1,5-bisphosphate (R10205, EC 3.1.4.55). Catalysed by phosphoribosyl 1,2-cyclic phosphate phosphodiesterase: phnP (FLGSB24_22690).
  Pyruvate <=> Acetyl-CoA. Pyruvate + CoA + NAD+ <=> Acetyl-CoA + CO2 + NADH + H+ (R00209, EC 1.2.1.104). Catalysed by pyruvate dehydrogenase E1 component subunit alpha: pdhA (FLGSB24_13970); pyruvate dehydrogenase E1 component subunit beta: pdhB (FLGSB24_13270); dihydrolipoyl dehydrogenase: lpdA1, lpdA2; pyruvate dehydrogenase E2 component (dihydrolipoyllysine-residue acetyltransferase): pdhC (FLGSB24_13960).
  Pyruvate <=> (R)-Lactate. (R)-Lactate + NAD+ <=> Pyruvate + NADH + H+ (R00704, EC 1.1.1.28). Catalysed by D-lactate dehydrogenase: ldhA (FLGSB24_17440).
  Pyruvate <=> L-Cysteine. L-Cysteine + H2O <=> Hydrogen sulfide + Pyruvate + Ammonia (R00782, EC 4.4.1.13). Catalysed by cysteine-S-conjugate beta-lyase: FLGSB24_06210.
  L-Cystine <=> Thiocysteine. L-Cystine + H2O <=> Pyruvate + Ammonia + Thiocysteine (R02408, EC 4.4.1.13). Catalysed by cysteine-S-conjugate beta-lyase: FLGSB24_06210.
  L-Cysteate <=> 3-Sulfopyruvate. L-Cysteate + 2-Oxoglutarate <=> 3-Sulfopyruvate + L-Glutamate (R02433, EC 2.6.1.1). Catalysed by aspartate aminotransferase: aspC1, aspC2.
  D-Alanine <=> D-Alanyl-D-alanine. ATP + 2 D-Alanine <=> ADP + Orthophosphate + D-Alanyl-D-alanine (R01150, EC 6.3.2.4). Catalysed by D-alanine-D-alanine ligase: ddl (FLGSB24_24330).
  3-Sulfinylpyruvate <=> 3-Sulfino-L-alanine. 3-Sulfino-L-alanine + 2-Oxoglutarate <=> 3-Sulfinylpyruvate + L-Glutamate (R02619, EC 2.6.1.1). Catalysed by aspartate aminotransferase: aspC1, aspC2.
  Mercaptopyruvate <=> L-Cysteine. L-Cysteine + 2-Oxoglutarate <=> Mercaptopyruvate + Glutamate (R00896, EC 2.6.1.1). Catalysed by aspartate aminotransferase: aspC1, aspC2.
  Methylglyoxal <=> Hydroxyacetone. Methylglyoxal + NADPH + H+ <=> Hydroxyacetone + NADP+ (R02528, EC 1.1.1.-). Catalysed by NADP-dependent alcohol dehydrogenase: FLGSB24_06700.
  Phosphoenolpyruvate <=> Pyruvate. Nucleoside triphosphate + Pyruvate <=> NDP + Phosphoenolpyruvate (R02320, EC 2.7.1.40). Catalysed by pyruvate kinase: pykA.
  2-Oxoglutarate <=> Succinyl-CoA. 2-Oxoglutarate + CoA + NAD+ <=> Succinyl-CoA + CO2 + NADH + H+ (R08549, EC 1.2.1.105). Catalysed by 2-oxoglutarate dehydrogenase E1 component: sucA; dihydrolipoyl dehydrogenase: lpdA1, lpdA2; 2-oxoglutarate dehydrogenase E2 component (dihydrolipoamide succinyltransferase): sucB, bfmBB.
  (S)-Methylmalonate semialdehyde <=> Methylmalonate. (S)-Methylmalonate semialdehyde + NAD+ + H2O <=> Methylmalonate + NADH + H+ (R03869, EC 1.2.1.3). Catalysed by aldehyde dehydrogenase (NAD+): aldH.
  (9Z,12Z,15Z)-Octadecatrienoic acid <=> Phosphatidylcholine. Phosphatidylcholine + H2O <=> 1-Acyl-sn-glycero-3-phosphocholine + (9Z,12Z,15Z)-Octadecatrienoic acid (R07859, EC 3.1.1.4). Catalysed by phospholipase A1/A2: FLGSB24_39340.
  (9Z,12Z,15Z)-Octadecatrienoic acid <=> Phosphatidylcholine. Phosphatidylcholine + H2O <=> 2-Acyl-sn-glycero-3-phosphocholine + (9Z,12Z,15Z)-Octadecatrienoic acid (R07860, EC 3.1.1.32). Catalysed by phospholipase A1/A2: FLGSB24_39340.
  L-Phenylalanine <=> 2-Phenylacetamide. L-Phenylalanine + Oxygen <=> 2-Phenylacetamide + CO2 (R00698, EC 1.11.1.21). Catalysed by catalase-peroxidase: katG (FLGSB24_38170).
  L-Phenylalanine <=> L-Tyrosine. Tetrahydrobiopterin + L-Phenylalanine + Oxygen <=> Dihydrobiopterin + L-Tyrosine + H2O (R01795, EC 1.14.16.1). Catalysed by phenylalanine-4-hydroxylase: phhA (FLGSB24_17280).
  Mandelonitrile <=> Prunasin. Prunasin + H2O <=> Mandelonitrile + D-Glucose (R02558, EC 3.2.1.21). Catalysed by beta-glucosidase: FLGSB24_25340.
  Prunasin <=> Amygdalin. Prunasin + D-Glucose <=> Amygdalin + H2O (R02985, EC 3.2.1.21). Catalysed by beta-glucosidase: FLGSB24_25340.
  Quercetin <=> Isoquercitrin. Isoquercitrin + H2O <=> Quercetin + beta-D-Glucose (R13065, EC 3.2.1.21). Catalysed by beta-glucosidase: FLGSB24_25340.
  4-Coumaryl alcohol <=> p-Hydroxyphenyl lignin (R04007, EC 1.11.1.21). Catalysed by catalase-peroxidase: katG.
  Coniferyl alcohol <=> Guaiacyl lignin (R02596, EC 1.11.1.21). Catalysed by catalase-peroxidase: katG.
  Sinapyl alcohol <=> Syringyl lignin (R03919, EC 1.11.1.21). Catalysed by catalase-peroxidase: katG.
  Itaconate <=> Itaconyl-CoA. ATP + Itaconate + CoA <=> ADP + Orthophosphate + Itaconyl-CoA (R02404, EC 6.2.1.5). Catalysed by succinyl-CoA synthetase alpha subunit: sucD; succinyl-CoA synthetase beta subunit: sucC.
  Glycerone phosphate <=> Methylglyoxal. Glycerone phosphate <=> Methylglyoxal + Orthophosphate (R01016, EC 4.2.3.3). Catalysed by methylglyoxal synthase: mgsA (FLGSB24_39140).
  D-Ribulose 5-phosphate <=> D-Ribulose. ATP + D-Ribulose <=> ADP + D-Ribulose 5-phosphate (R01526, EC 2.7.1.16). Catalysed by L-ribulokinase: araB (FLGSB24_09920).
  GTP <=> Guanosine 3'-diphosphate 5'-triphosphate. ATP + GTP <=> AMP + Guanosine 3'-diphosphate 5'-triphosphate (R00429, EC 2.7.6.5). Catalysed by GTP diphosphokinase / guanosine-3',5'-bis(diphosphate) 3'-diphosphatase: relA (FLGSB24_20860).
  Guanosine 3'-diphosphate 5'-triphosphate <=> Guanosine 3',5'-bis(diphosphate). Guanosine 3'-diphosphate 5'-triphosphate + H2O <=> Guanosine 3',5'-bis(diphosphate) + Orthophosphate (R03409, EC 3.6.1.11, 3.6.1.40). Catalysed by exopolyphosphatase / guanosine-5'-triphosphate,3'-diphosphate pyrophosphatase: ppx (FLGSB24_38610).
  Guanosine 3',5'-bis(diphosphate) <=> GDP. Guanosine 3',5'-bis(diphosphate) + H2O <=> GDP + Diphosphate (R00336, EC 3.1.7.2). Catalysed by GTP diphosphokinase / guanosine-3',5'-bis(diphosphate) 3'-diphosphatase: relA.
  GDP <=> GTP. GTP + Pyruvate <=> GDP + Phosphoenolpyruvate (R00430, EC 2.7.1.40). Catalysed by pyruvate kinase: pykA.
  Guanine <=> GMP. GMP + Diphosphate <=> Guanine + 5-Phospho-alpha-D-ribose 1-diphosphate (R01229, EC 2.4.2.8). Catalysed by hypoxanthine phosphoribosyltransferase: hpt (FLGSB24_04000).
  Xanthine <=> Xanthosine 5'-phosphate. Xanthosine 5'-phosphate + Diphosphate <=> Xanthine + 5-Phospho-alpha-D-ribose 1-diphosphate (R02142, EC 2.4.2.8). Catalysed by hypoxanthine phosphoribosyltransferase: hpt.
  Xanthosine 5'-phosphate <=> Xanthosine. Xanthosine 5'-phosphate + H2O <=> Xanthosine + Orthophosphate (R02719, EC 3.1.3.5). Catalysed by 5'-nucleotidase: FLGSB24_26220; 5'/3'-nucleotidase: surE.
  dGTP <=> Deoxyguanosine. dGTP + H2O <=> Deoxyguanosine + Triphosphate (R01856, EC 3.1.5.1). Catalysed by dGTPase: dgt (FLGSB24_13690).
  Deoxyguanosine <=> dGMP. dGMP + H2O <=> Deoxyguanosine + Orthophosphate (R01968, EC 3.1.3.5). Catalysed by 5'-nucleotidase: FLGSB24_26220; 5'/3'-nucleotidase: surE.
  Dihydrofolate <=> Folate. Dihydrofolate + NAD+ <=> Folate + NADH + H+ (R02235, EC 1.5.1.3). Catalysed by dihydrofolate reductase: dfrA.
  Folate <=> Tetrahydrofolate. Tetrahydrofolate + 2 NAD+ <=> Folate + 2 NADH + 2 H+ (R00937, EC 1.5.1.3). Catalysed by dihydrofolate reductase: dfrA.
  Tetrahydrofolate <=> 10-Formyltetrahydrofolate. 10-Formyltetrahydrofolate + H2O <=> Formate + Tetrahydrofolate (R00944, EC 3.5.1.10). Catalysed by formyltetrahydrofolate deformylase: purU (FLGSB24_21570).
  Folinic acid <=> 5,10-Methenyltetrahydrofolate. ATP + Folinic acid + H+ <=> ADP + Orthophosphate + 5,10-Methenyltetrahydrofolate (R02301, EC 6.3.3.2). Catalysed by 5-formyltetrahydrofolate cyclo-ligase: ygfA (FLGSB24_06350).
  Tetrahydrofolate <=> 10-Formyltetrahydrofolate. L-Methionyl-tRNA + 10-Formyltetrahydrofolate <=> Tetrahydrofolate + N-Formylmethionyl-tRNA (R03940, EC 2.1.2.9). Catalysed by methionyl-tRNA formyltransferase: fmt (FLGSB24_01290).
  Tetrahydrofolate <=> 5,10-Methenyltetrahydrofolate. 5'-Phosphoribosylglycinamide + 5,10-Methenyltetrahydrofolate + H2O <=> 5'-Phosphoribosyl-N-formylglycinamide + Tetrahydrofolate (R04326, EC 2.1.2.2). Catalysed by phosphoribosylglycinamide formyltransferase 1: purN.
  Folate <=> Tetrahydrofolate. Tetrahydrofolate + 2 NADP+ <=> Folate + 2 NADPH + 2 H+ (R00940, EC 1.5.1.3). Catalysed by dihydrofolate reductase: dfrA.
  Dihydrofolate <=> Folate. Dihydrofolate + NADP+ <=> Folate + NADPH + H+ (R02236, EC 1.5.1.3). Catalysed by dihydrofolate reductase: dfrA.
  L-Methionine <=> Methanethiol. O-Acetyl-L-homoserine + Methanethiol <=> L-Methionine + Acetate (R00651, EC 2.5.1.49). Catalysed by O-acetylhomoserine (thiol)-lyase: metY (FLGSB24_13400).
  AMP <=> Adenine. AMP + Diphosphate <=> Adenine + 5-Phospho-alpha-D-ribose 1-diphosphate (R00190, EC 2.4.2.7). Catalysed by adenine phosphoribosyltransferase: apt (FLGSB24_30820).
  dATP <=> dADP. dATP + Pyruvate <=> dADP + Phosphoenolpyruvate (R01138, EC 2.7.1.40). Catalysed by pyruvate kinase: pykA.
  dADP <=> dAMP. ATP + dAMP <=> ADP + dADP (R01547, EC 2.7.4.3). Catalysed by adenylate kinase: adk.
  dAMP <=> Deoxyadenosine. dAMP + H2O <=> Deoxyadenosine + Orthophosphate (R02088, EC 3.1.3.5). Catalysed by 5'-nucleotidase: FLGSB24_26220; 5'/3'-nucleotidase: surE.
  Deoxyadenosine <=> Deoxyinosine. Deoxyadenosine + H2O <=> Deoxyinosine + Ammonia (R02556, EC 3.5.4.4). Catalysed by adenosine deaminase: FLGSB24_26010.
  1-(5'-Phosphoribosyl)-5-amino-4-imidazolecarboxamide <=> 5-Amino-4-imidazolecarboxyamide. 1-(5'-Phosphoribosyl)-5-amino-4-imidazolecarboxamide + Diphosphate <=> 5-Amino-4-imidazolecarboxyamide + 5-Phospho-alpha-D-ribose 1-diphosphate (R04378, EC 2.4.2.7). Catalysed by adenine phosphoribosyltransferase: apt.
  IMP <=> Hypoxanthine. IMP + Diphosphate <=> Hypoxanthine + 5-Phospho-alpha-D-ribose 1-diphosphate (R01132, EC 2.4.2.8). Catalysed by hypoxanthine phosphoribosyltransferase: hpt.
  IMP <=> GMP. IMP + Ammonia + NADP+ <=> GMP + NADPH + H+ (R01134, EC 1.7.1.7). Catalysed by GMP reductase: guaC (FLGSB24_26850).
  Dimethylallyl diphosphate <=> tRNA containing 6-isopentenyladenosine. Dimethylallyl diphosphate + tRNA adenine <=> Diphosphate + tRNA containing 6-isopentenyladenosine (R01122, EC 2.5.1.75). Catalysed by tRNA dimethylallyltransferase: miaA (FLGSB24_26410).
  3-Methyl-2-oxobutanoic acid <=> L-Valine. L-Valine + H2O + NAD+ <=> 3-Methyl-2-oxobutanoic acid + Ammonia + NADH + H+ (R01434, EC 1.4.1.9). Catalysed by leucine dehydrogenase: vdh (FLGSB24_20630).
  3-Methyl-2-oxobutanoic acid <=> [Dihydrolipoyllysine-residue (2-methylpropanoyl)transferase] S-(2-methylpropanoyl)dihydrolipoyllysine. 3-Methyl-2-oxobutanoic acid + Enzyme N6-(lipoyl)lysine <=> [Dihydrolipoyllysine-residue (2-methylpropanoyl)transferase] S-(2-methylpropanoyl)dihydrolipoyllysine + CO2 (R01701, EC 1.2.4.4). Catalysed by 2-oxoisovalerate dehydrogenase E1 component: bfmBA.
  2-Oxobutanoate <=> 2-(alpha-Hydroxypropyl)thiamine diphosphate. 2-Oxobutanoate + Thiamin diphosphate <=> 2-(alpha-Hydroxypropyl)thiamine diphosphate + CO2 (R10996, EC 1.2.4.4). Catalysed by 2-oxoisovalerate dehydrogenase E1 component: bfmBA.
  2-(alpha-Hydroxypropyl)thiamine diphosphate <=> Enzyme N6-(S-propyldihydrolipoyl)lysine. 2-(alpha-Hydroxypropyl)thiamine diphosphate + Enzyme N6-(lipoyl)lysine <=> Enzyme N6-(S-propyldihydrolipoyl)lysine + Thiamin diphosphate (R10997, EC 1.2.4.4). Catalysed by 2-oxoisovalerate dehydrogenase E1 component: bfmBA.
  (S)-3-Methyl-2-oxopentanoic acid <=> L-Isoleucine. L-Isoleucine + NAD+ + H2O <=> (S)-3-Methyl-2-oxopentanoic acid + Ammonia + NADH + H+ (R02196, EC 1.4.1.9). Catalysed by leucine dehydrogenase: vdh.
  (S)-3-Methyl-2-oxopentanoic acid <=> [Dihydrolipoyllysine-residue (2-methylpropanoyl)transferase] S-(2-methylbutanoyl)dihydrolipoyllysine. (S)-3-Methyl-2-oxopentanoic acid + Enzyme N6-(lipoyl)lysine <=> [Dihydrolipoyllysine-residue (2-methylpropanoyl)transferase] S-(2-methylbutanoyl)dihydrolipoyllysine + CO2 (R04225, EC 1.2.4.4). Catalysed by 2-oxoisovalerate dehydrogenase E1 component: bfmBA.
  alpha-D-Glucose <=> D-Fructose (R00878, EC 5.3.1.5). Catalysed by xylose isomerase: xylA (FLGSB24_18240).
  D-Fructose 1-phosphate <=> Glycerone phosphate. D-Fructose 1-phosphate <=> Glycerone phosphate + D-Glyceraldehyde (R02568, EC 4.1.2.13). Catalysed by fructose-bisphosphate aldolase, class I: fda; fructose-bisphosphate aldolase, class II: fbaA.
  CMP <=> Cytidine. CMP + H2O <=> Cytidine + Orthophosphate (R00511, EC 3.1.3.5). Catalysed by 5'-nucleotidase: FLGSB24_26220; 5'/3'-nucleotidase: surE.
  Cytidine <=> Uridine. Cytidine + H2O <=> Uridine + Ammonia (R01878, EC 3.5.4.5). Catalysed by cytidine deaminase: cdd (FLGSB24_13980).
  CMP <=> Cytidine. ATP + Cytidine <=> ADP + CMP (R00513, EC 2.7.1.48). Catalysed by uridine kinase: udk (FLGSB24_00070).
  CMP <=> Cytidine. UTP + Cytidine <=> UDP + CMP (R00516). Catalysed by uridine kinase: udk.
  CMP <=> Cytidine. GTP + Cytidine <=> GDP + CMP (R00517, EC 2.7.1.48). Catalysed by uridine kinase: udk.
  CMP <=> Cytidine. dATP + Cytidine <=> dADP + CMP (R01548). Catalysed by uridine kinase: udk.
  CMP <=> Cytidine. dGTP + Cytidine <=> dGDP + CMP (R02091). Catalysed by uridine kinase: udk.
  CMP <=> Cytidine. dCTP + Cytidine <=> dCDP + CMP (R02371). Catalysed by uridine kinase: udk.
  CMP <=> Cytidine. dUTP + Cytidine <=> dUDP + CMP (R02372). Catalysed by uridine kinase: udk.
  CDP <=> CMP. ATP + CMP <=> ADP + CDP (R00512, EC 2.7.4.25). Catalysed by CMP/dCMP kinase: cmk (FLGSB24_32890).
  L-Serine <=> Dehydroalanine. L-Serine <=> Dehydroalanine + H2O (R00590, EC 4.3.1.17). Catalysed by L-serine dehydratase: sdaA.
  L-Serine <=> 5,10-Methylenetetrahydromethanopterin. L-Serine + 5,6,7,8-Tetrahydromethanopterin <=> 5,10-Methylenetetrahydromethanopterin + Glycine + H2O (R09099, EC 2.1.2.1). Catalysed by glycine hydroxymethyltransferase: glyA.
  N-Acetyl-D-glucosamine <=> N-Acetyl-D-mannosamine (R01207, EC 5.1.3.8). Catalysed by N-acylglucosamine 2-epimerase: FLGSB24_24910.
  Chitobiose <=> N-Acetyl-D-glucosamine. Chitobiose + H2O <=> 2 N-Acetyl-D-glucosamine (R00022, EC 3.2.1.52). Catalysed by hexosaminidase: FLGSB24_05880, FLGSB24_34190.
  Uroporphyrinogen I <=> Coproporphyrinogen I. Uroporphyrinogen I <=> Coproporphyrinogen I + 4 CO2 (R04972, EC 4.1.1.37). Catalysed by uroporphyrinogen decarboxylase: hemE.
  Heme <=> Heme O. Heme + H2O + trans,trans-Farnesyl diphosphate <=> Heme O + Diphosphate (R07411, EC 2.5.1.141). Catalysed by heme o synthase: ctaB (FLGSB24_15030).
  Heme O <=> Heme A. Heme O + H2O + 2 Acceptor <=> Heme A + 2 Reduced acceptor (R07412, EC 1.17.99.9). Catalysed by heme a synthase: ctaA (FLGSB24_42330).
  Hydroxyproline <=> L-1-Pyrroline-3-hydroxy-5-carboxylate. Hydroxyproline + NAD+ <=> L-1-Pyrroline-3-hydroxy-5-carboxylate + NADH + H+ (R03291, EC 1.5.1.2). Catalysed by pyrroline-5-carboxylate reductase: proC.
  Hydroxyproline <=> L-1-Pyrroline-3-hydroxy-5-carboxylate. Hydroxyproline + NADP+ <=> L-1-Pyrroline-3-hydroxy-5-carboxylate + NADPH + H+ (R03293, EC 1.5.1.2). Catalysed by pyrroline-5-carboxylate reductase: proC.
  alpha-D-Ribose 1-phosphate <=> D-Ribose 5-phosphate (R01057, EC 5.4.2.2). Catalysed by phosphoglucomutase: FLGSB24_01040.
  UMP <=> Uridine. UMP + H2O <=> Uridine + Orthophosphate (R00963, EC 3.1.3.5). Catalysed by 5'-nucleotidase: FLGSB24_26220; 5'/3'-nucleotidase: surE.
  UMP <=> Uracil. UMP + Diphosphate <=> Uracil + 5-Phospho-alpha-D-ribose 1-diphosphate (R00966, EC 2.4.2.9). Catalysed by uracil phosphoribosyltransferase: upp (FLGSB24_09140); pyrimidine operon attenuation protein / uracil phosphoribosyltransferase: pyrR2 (FLGSB24_00460), pyrR1 (FLGSB24_38730).
  UMP <=> Uridine. UTP + Uridine <=> UDP + UMP (R00967). Catalysed by uridine kinase: udk.
  UMP <=> Uridine. GTP + Uridine <=> GDP + UMP (R00968, EC 2.7.1.48). Catalysed by uridine kinase: udk.
  UMP <=> Uridine. ITP + Uridine <=> IDP + UMP (R00970). Catalysed by uridine kinase: udk.
  UMP <=> Uridine. dGTP + Uridine <=> dGDP + UMP (R01880). Catalysed by uridine kinase: udk.
  UMP <=> Uridine. dTTP + Uridine <=> dTDP + UMP (R02097). Catalysed by uridine kinase: udk.
  UMP <=> Uridine. dCTP + Uridine <=> dCDP + UMP (R02327). Catalysed by uridine kinase: udk.
  UMP <=> Uridine. dUTP + Uridine <=> dUDP + UMP (R02332). Catalysed by uridine kinase: udk.
  Thiamin diphosphate <=> Thiamin monophosphate. Thiamin diphosphate + H2O <=> Thiamin monophosphate + Orthophosphate (R00615, EC 3.6.1.-). Catalysed by ribosome biogenesis GTPase / thiamine phosphate phosphatase: rsgA.
  Thiamin diphosphate <=> Thiamin triphosphate. Thiamin diphosphate + ADP <=> Thiamin triphosphate + AMP (R11319, EC 2.7.4.3). Catalysed by adenylate kinase: adk.
  2-Polyprenyl-6-methoxy-1,4-benzoquinone <=> 2-Polyprenyl-3-methyl-6-methoxy-1,4-benzoquinone. 2-Polyprenyl-6-methoxy-1,4-benzoquinone + S-Adenosyl-L-methionine <=> 2-Polyprenyl-3-methyl-6-methoxy-1,4-benzoquinone + S-Adenosyl-L-homocysteine (R08774). Catalysed by demethylmenaquinone methyltransferase / 2-methoxy-6-polyprenyl-1,4-benzoquinol methylase: menG.
  Links Ubiquinol and Ubiquinone. 2 Ubiquinol + Oxygen + 4 H+ <=> 2 Ubiquinone + 2 H2O + 4 H+ (R11325, EC 7.1.1.7). Catalysed by cytochrome bd ubiquinol oxidase subunit II: cydB (FLGSB24_42070).
  meso-2,6-Diaminoheptanedioate <=> UDP-N-acetylmuramoyl-L-alanyl-gamma-D-glutamyl-meso-2,6-diaminopimelate. ATP + UDP-N-acetylmuramoyl-L-alanyl-D-glutamate + meso-2,6-Diaminoheptanedioate <=> ADP + Orthophosphate + UDP-N-acetylmuramoyl-L-alanyl-gamma-D-glutamyl-meso-2,6-diaminopimelate (R02788, EC 6.3.2.13). Catalysed by UDP-N-acetylmuramoyl-L-alanyl-D-glutamate--2,6-diaminopimelate ligase: murE (FLGSB24_16310).
  UDP-N-acetylmuramoyl-L-alanyl-gamma-D-glutamyl-meso-2,6-diaminopimelate <=> UDP-N-acetylmuramoyl-L-alanyl-D-glutamyl-6-carboxy-L-lysyl-D-alanyl-D-alanine. ATP + UDP-N-acetylmuramoyl-L-alanyl-gamma-D-glutamyl-meso-2,6-diaminopimelate + D-Alanyl-D-alanine <=> ADP + Orthophosphate + UDP-N-acetylmuramoyl-L-alanyl-D-glutamyl-6-carboxy-L-lysyl-D-alanyl-D-alanine (R04617, EC 6.3.2.10). Catalysed by Alr-MurF fusion protein: mur_alr (FLGSB24_11730); UDP-N-acetylmuramoyl-tripeptide--D-alanyl-D-alanine ligase: murF (FLGSB24_14020).

Name of this pathway: Metabolic pathways - Flavobacterium sp. GSB-24
KEGG pathway flf01100
